Glycerolipid metabolism in Inquilinus limosus DSM 16000
Subsystem of 1122125.13 (emmamglass/ProbioticsAndWomensHealth), a genome-scale metabolic model of Inquilinus limosus DSM 16000. It holds 10 reactions and 24 genes.
The model file names no subsystems; reactions are grouped by the subsystem or pathway that their identifiers have in BiGG, VMH, KEGG or MetaCyc, so a group may be only a fragment of its pathway.
Identifiers like bxe:Bxe_B1418 are KEGG genes, often of other species, which seem to stand in for this genome's matching genes.

1. D-Glyceraldehyde:Nad+ Oxidoreductase, EC 1.2.1.3
   D-Glyceraldehyde + H2O + NAD -> Glycerate + NADH + 2 H+  (cytosol)
   Genes: bxe:Bxe_B1418 or pts:CUJ90_04075 or achr:C2U31_26865 or ctt:CtCNB1_3907 or lne:FZC33_16595 or moc:BB934_41980 or mlo:mll2219

2. Digalactosyl-diacylglycerol galactohydrolase, EC 3.2.1.22
   2,3-Di-O-acyl-1-O-(6-O-alpha-D-galactosyl-beta-D-galactosyl)-D- glycerol + H2O <-> MGDG + alpha-D-Galactose  (cytosol)
   Genes: lne:FZC33_23095 or deq:XM25_00070 or sphs:ETR14_12060 or mesp:C1M53_28920

3. Phosphatidylglycerol:Membrane-Derived-Oligosaccharide-D-Glucose Glycerophosphotransferase, EC 2.7.8.20
   Diglucosyl-diacylglycerol + Phosphatidylglycerol <-> Glycerophosphoglycoglycerolipid + 1,2-Diacyl-sn-glycerol  (cytosol)
   Genes: plx:CW734_05655

4. ATP:1,2-diacylglycerol 3-phosphotransferase, EC 2.7.1.107
   1,2-Diacyl-sn-glycerol + ATP <-> 1,2-diacyl-sn-glycerol 3-phosphate + ADP + H+  (cytosol)
   Genes: bro:BRAD285_2554 or spyg:YGS_C2P0838 or bcn:Bcen_1660 or svc:STVA_32810

5. Diacylglycerol Acylhydrolase, EC 3.1.1.3, 3.1.1.79
   H2O + 1,2-Diacyl-sn-glycerol <-> Carboxylic acid + H+ + Glyceride  (cytosol)
   Genes: eda:GWR55_16365 or msd:MYSTI_07964

6. Monoacylglycerol Acylhydrolase, EC 3.1.1.23, 3.1.1.79
   Glyceride + H2O <-> Carboxylic acid + H+ + Glycerol  (cytosol)
   Genes: tbd:Tbd_1305 or azl:AZL_c02800

7. ATP:glycerol 3-phosphotransferase, EC 2.7.1.30
   ATP + Glycerol <-> ADP + H+ + Glycerol-3-phosphate  (cytosol)
   Genes: dgo:DGo_PA0357 or abf:AMK58_23685

8. Sn-Glycerol-3-Phosphate Phosphohydrolase, EC 3.1.3.21
   Glycerol-3-phosphate + H2O -> Glycerol + Phosphate  (cytosol)
   Genes: rrf:F11_09235

9. ATP:glycerone phosphotransferase, EC 2.7.1.29
   ATP + Glycerone <-> ADP + H+ + Glycerone-phosphate  (cytosol)
   Genes: bstg:WT74_09370

10. Triacylglycerol acylhydrolase, EC 3.1.1.3
   Triglyceride + H2O <-> 1,2-Diacyl-sn-glycerol + H+ + Fatty acid  (cytosol)
   Genes: eda:GWR55_16365 or msd:MYSTI_07964

Genes: bxe:Bxe_B1418, pts:CUJ90_04075, achr:C2U31_26865, ctt:CtCNB1_3907, lne:FZC33_16595, moc:BB934_41980, mlo:mll2219, bro:BRAD285_2554, spyg:YGS_C2P0838, bcn:Bcen_1660, svc:STVA_32810, lne:FZC33_23095, deq:XM25_00070, sphs:ETR14_12060, mesp:C1M53_28920, plx:CW734_05655, rrf:F11_09235, tbd:Tbd_1305, azl:AZL_c02800, bstg:WT74_09370, eda:GWR55_16365, msd:MYSTI_07964, dgo:DGo_PA0357, abf:AMK58_23685